One subsystem of Ec_iJR904 (demilappa/WorkshopTest1), a genome-scale metabolic model of Escherichia coli str. K-12 substr. MG1655: 130 reactions and 128 genes.

1. 2-dehydro-D-gluconate reductase (NADH)
   2-Dehydro-D-gluconate + H+ + Nicotinamide adenine dinucleotide - reduced => D-Gluconate + Nicotinamide adenine dinucleotide  (cytoplasm)
   Genes: ghrB
   Evidence: PMID 9811658

2. 5-dehydro-D-gluconate reductase, EC 1.1.1.69
   5-Dehydro-D-gluconate + H+ + Nicotinamide adenine dinucleotide phosphate - reduced <=> D-Gluconate + Nicotinamide adenine dinucleotide phosphate  (cytoplasm)
   Genes: idnO
   Evidence: PMID 9658018

3. gluconokinase, EC 2.7.1.12
   ATP + D-Gluconate => 6-Phospho-D-gluconate + ADP + H+  (cytoplasm)
   Genes: idnK or gntK

4. 2-dehydro-D-gluconate reductase (NADPH), EC 1.1.1.215
   2-Dehydro-D-gluconate + H+ + Nicotinamide adenine dinucleotide phosphate - reduced => D-Gluconate + Nicotinamide adenine dinucleotide phosphate  (cytoplasm)
   Genes: ghrB
   Evidence: PMID 9811658

5. 3-hydroxycinnamate hydroxylase, EC 1.14.13.127
   3-hydroxycinnamic acid + H+ + Nicotinamide adenine dinucleotide - reduced + O2 => 2,3-dihydroxicinnamic acid + H2O + Nicotinamide adenine dinucleotide  (cytoplasm)
   Genes: mhpA
   Evidence: PMID 9603882

6. 2,3-dihydroxycinnamate 1,2-dioxygenase, EC 1.13.11.16
   2,3-dihydroxicinnamic acid + O2 => 2-hydroxy-6-ketononatrienedioate  (cytoplasm)
   Genes: mhpB
   Evidence: PMID 9603882

7. 2-hydroxy-6-ketononotrienedioate hydrolase, EC 3.7.1.14
   H2O + 2-hydroxy-6-ketononatrienedioate => Fumarate + 2 H+ + 2-Oxopent-4-enoate  (cytoplasm)
   Genes: mhpC
   Evidence: PMID 9603882, 9098055
   Note: JLR- see PMID 9603882 and PMID 9098055

8. 2-oxopent-4-enoate hydratase, EC 4.2.1.80
   H2O + 2-Oxopent-4-enoate => 4-Hydroxy-2-oxopentanoate  (cytoplasm)
   Genes: mhpD
   Evidence: PMID 9098055

9. 4-hydroxy-2-oxopentanoate aldolase, EC 4.1.2, 4.1.2.n4, 4.1.3.39
   4-Hydroxy-2-oxopentanoate => Acetaldehyde + Pyruvate  (cytoplasm)
   Genes: mhpE
   Evidence: PMID 9098055
   Note: JLR (Kegg reaction R00750)

10. acetaldehyde dehydrogenase (acetylating), EC 1.2.1.10
   Acetaldehyde + Coenzyme A + Nicotinamide adenine dinucleotide => Acetyl-CoA + H+ + Nicotinamide adenine dinucleotide - reduced  (cytoplasm)
   Genes: mhpF
   Note: JLR- irreversible form of ACALD

11. acetyl-CoA:acetoacetyl-CoA transferase, EC 2.8.3.8, 2.8.3.9
   Acetoacetate + Acetyl-CoA => Acetoacetyl-CoA + Acetate  (cytoplasm)
   Genes: atoA and atoD

12. Acetyl-CoA:butyrate-CoA transferase, EC 2.8.3.8
   Acetyl-CoA + Butyrate (n-C4:0) => Acetate + Butanoyl-CoA  (cytoplasm)
   Genes: atoA and atoD

13. fatty acid oxidation (Butanoyl-CoA )
   Butanoyl-CoA + Flavin adenine dinucleotide oxidized + H2O + Nicotinamide adenine dinucleotide => Acetoacetyl-CoA + Flavin adenine dinucleotide reduced + H+ + Nicotinamide adenine dinucleotide - reduced  (cytoplasm)
   Genes: fadE and fadB

14. aldehyde dehydrogenase (acetaldehyde, NAD), EC 1.2.1.3
   Acetaldehyde + H2O + Nicotinamide adenine dinucleotide => Acetate + 2 H+ + Nicotinamide adenine dinucleotide - reduced  (cytoplasm)
   Genes: puuC
   Note: Only acetaldehyde considered for now. See also 1.2.1.4. Wide specificity, including oxidation of D-glucuronolactone to D-glucarate. Formerly EC 1.1.1.70

15. 2-dehydro-3-deoxy-6-phosphogalactonate aldolase, EC 4.1.2.21
   2-Dehydro-3-deoxy-D-galactonate 6-phosphate <=> Glyceraldehyde 3-phosphate + Pyruvate  (cytoplasm)
   Genes: COBRAProtein250

16. Tagatose-bisphosphate aldolase, EC 4.1.2.40
   D-Tagatose 1,6-biphosphate <=> Dihydroxyacetone phosphate + Glyceraldehyde 3-phosphate  (cytoplasm)
   Genes: (kbaY and kbaZ) or (gatY and gatZ)

17. L-fuculose 1-phosphate aldolase, EC 4.1.2.17
   L-Fuculose 1-phosphate <=> Dihydroxyacetone phosphate + L-Lactaldehyde  (cytoplasm)
   Genes: fucA or ygbL

18. glycerol-3-phosphate dehydrogenase (NADP), EC 1.1.1.94
   Glycerol 3-phosphate + Nicotinamide adenine dinucleotide phosphate <=> Dihydroxyacetone phosphate + H+ + Nicotinamide adenine dinucleotide phosphate - reduced  (cytoplasm)
   Genes: gpsA

19. Rhamnulose-1-phosphate aldolase, EC 4.1.2.19
   L-Rhamnulose 1-phosphate <=> Dihydroxyacetone phosphate + L-Lactaldehyde  (cytoplasm)
   Genes: rhaD

20. lactaldehyde dehydrogenase, EC 1.2.1.21
   H2O + L-Lactaldehyde + Nicotinamide adenine dinucleotide <=> 2 H+ + L-Lactate + Nicotinamide adenine dinucleotide - reduced  (cytoplasm)
   Genes: puuC or aldA or frmA or aldB

21. lactaldehyde dehydrogenase, EC 1.2.1.21
   H2O + L-Lactaldehyde + Nicotinamide adenine dinucleotide => 2 H+ + L-Lactate + Nicotinamide adenine dinucleotide - reduced  (cytoplasm)
   Genes: adhE
   Note: JLR- added irreversible form of LCAD

22. lacaldehyde reductase (S-propane-1,2-diol forming), EC 1.1.1.77
   H+ + L-Lactaldehyde + Nicotinamide adenine dinucleotide - reduced <=> (S)-Propane-1,2-diol + Nicotinamide adenine dinucleotide  (cytoplasm)
   Genes: fucO

23. methylisocitrate lyase, EC 4.1.3.30
   methylisocitrate <=> Pyruvate + Succinate  (cytoplasm)
   Genes: prpB
   Evidence: PMID 9325432

24. Propanoyl-CoA: succinate CoA-transferase, EC 2.8.3.1
   Propanoyl-CoA + Succinate => Propionate (n-C3:0) + Succinyl-CoA  (cytoplasm)
   Genes: scpC
   Evidence: PMID 10769117

25. acetate-CoA ligase (ADP-forming), EC 6.2.1.13
   ATP + Coenzyme A + Propionate (n-C3:0) => ADP + Phosphate + Propanoyl-CoA  (cytoplasm)
   Genes: prpE
   Evidence: PMID 9325432
   Note: JLR- also acts on propanoate

26. 2-methylcitrate synthase, EC 4.1.3.31
   H2O + Oxaloacetate + Propanoyl-CoA => 2-Methylcitrate + Coenzyme A + H+  (cytoplasm)
   Genes: prpC
   Evidence: PMID 9325432
   Note: NCD new EC is 2.3.3.5 - NCD

27. 2-methylcitrate dehydratase, EC 4.2.1.79
   2-Methylcitrate => cis-2-Methylaconitate + H2O  (cytoplasm)
   Genes: prpD
   Evidence: PMID 11782506

28. 2-methylisocitrate dehydratase, EC 4.2.1.99
   cis-2-Methylaconitate + H2O => methylisocitrate  (cytoplasm)
   Genes: acnA or acnB
   Evidence: PMID 12473114

29. Phosphate acetyltransferase, EC 2.3.1.222, 2.3.1.8
   Phosphate + Propanoyl-CoA => Coenzyme A + Propanoyl phosphate  (cytoplasm)
   Genes: pta
   Evidence: PMID 9484901

30. Propionate kinase, EC 2.7.2.1
   ADP + Propanoyl phosphate <=> ATP + Propionate (n-C3:0)  (cytoplasm)
   Genes: tdcD
   Evidence: PMID 9484901

31. Methylmalonyl-CoA mutase, EC 5.4.99.2
   Succinyl-CoA => (R)-Methylmalonyl-CoA  (cytoplasm)
   Genes: scpA
   Evidence: PMID 10769117

32. methylmalonyl-CoA epimerase, EC 5.1.99.1
   (R)-Methylmalonyl-CoA <=> (S)-Methylmalonyl-CoA  (cytoplasm)

33. Methylmalonyl-CoA decarboxylase, EC 4.1.1.41
   H+ + (S)-Methylmalonyl-CoA => CO2 + Propanoyl-CoA  (cytoplasm)
   Genes: scpB
   Evidence: PMID 10769117

34. 3-(3-hydroxy-phenyl)propionate hydroxylase, EC 1.14.13.127
   3-(3-hydroxy-phenyl)propionate + H+ + Nicotinamide adenine dinucleotide - reduced + O2 => 3-(2,3-Dihydroxyphenyl)propanoate + H2O + Nicotinamide adenine dinucleotide  (cytoplasm)
   Genes: mhpA
   Evidence: PMID 9603882
   Note: JLR- see PMID 9603882

35. 2,3-dihydroxypheylpropionate 1,2-dioxygenase, EC 1.13.11.16
   3-(2,3-Dihydroxyphenyl)propanoate + O2 => 2-Hydroxy-6-oxonona-2,4-diene-1,9-dioate  (cytoplasm)
   Genes: mhpB
   Evidence: PMID 9603882, 8399388

36. 2-hydroxy-6-ketonona-2,4-dienedioic acid hydrolase, EC 3.7.1.14
   H2O + 2-Hydroxy-6-oxonona-2,4-diene-1,9-dioate => 2 H+ + 2-Oxopent-4-enoate + Succinate  (cytoplasm)
   Genes: mhpC
   Evidence: PMID 9603882, 9098055
   Note: JLR- Kegg reaction 02603

37. arabinose-5-phosphate isomerase, EC 5.3.1.13
   D-Ribulose 5-phosphate <=> D-Arabinose 5-phosphate  (cytoplasm)

38. Arbutin 6-phosphate glucohydrolase, EC 3.2.1.86
   Arbutin 6-phosphate + H2O => D-Glucose 6-phosphate + Hydroquinone  (cytoplasm)
   Genes: bglA
   Evidence: PMID 4576407
   Note: JLR (Kegg R05133)

39. phosphoglucomutase, EC 5.4.2.2
   D-Glucose 1-phosphate <=> D-Glucose 6-phosphate  (cytoplasm)
   Genes: pgm or yqaB

40. alpha,alpha-trehalose-phosphate synthase (UDP-forming), EC 2.4.1.15
   D-Glucose 6-phosphate + UDPglucose => H+ + alpha,alpha'-Trehalose 6-phosphate + UDP  (cytoplasm)
   Genes: otsA
   Evidence: PMID 8892826, 3131312, 8045430
   Note: TRE6PS is a part of TRE6PS/TRE6PP complex IF

41. trehalose-6-phosphate hydrolase, EC 3.2.1.93
   H2O + alpha,alpha'-Trehalose 6-phosphate => D-Glucose 6-phosphate + D-Glucose  (cytoplasm)
   Genes: treC

42. trehalose-phosphatase, EC 3.1.3.12
   H2O + alpha,alpha'-Trehalose 6-phosphate => Phosphate + Trehalose  (cytoplasm)
   Genes: otsB
   Evidence: PMID 8892826, 8045430
   Note: TRE6PS is a part of TRE6PS/TRE6PP complex IF

43. alpha,alpha-trehalase, EC 3.2.1.28
   H2O + Trehalose => 2 D-Glucose  (cytoplasm)
   Genes: treF
   Evidence: PMID 8892826

44. N-Acetylneuraminate lyase, EC 4.1.3.3
   N-Acetylneuraminate => N-Acetyl-D-mannosamine + Pyruvate  (cytoplasm)
   Genes: nanA

45. N-acetylglucosamine-6-phosphate deacetylase, EC 3.5.1.25
   N-Acetyl-D-glucosamine 6-phosphate + H2O => Acetate + D-Glucosamine 6-phosphate  (cytoplasm)
   Genes: nagA
   Note: acetylglucosamine phosphate deacetylase; acetylaminodeoxyglucosephosphate acetylhydrolase; 2-acetamido-2-deoxy-D-glucose-6-phosphate amidohydrolase

46. glucosamine-6-phosphate deaminase, EC 3.5.99.6
   D-Glucosamine 6-phosphate + H2O => D-Fructose 6-phosphate + Ammonium  (cytoplasm)
   Genes: nagB
   Note: Previously EC 5.3.1.10

47. mannitol-1-phosphate 5-dehydrogenase, EC 1.1.1.17
   D-Mannitol 1-phosphate + Nicotinamide adenine dinucleotide <=> D-Fructose 6-phosphate + H+ + Nicotinamide adenine dinucleotide - reduced  (cytoplasm)
   Genes: mtlD

48. mannose-6-phosphate isomerase, EC 5.3.1.8
   D-Mannose 6-phosphate <=> D-Fructose 6-phosphate  (cytoplasm)
   Genes: manA

49. sorbitol-6-phosphate dehydrogenase, EC 1.1.1.140
   Nicotinamide adenine dinucleotide + D-Sorbitol 6-phosphate <=> D-Fructose 6-phosphate + H+ + Nicotinamide adenine dinucleotide - reduced  (cytoplasm)
   Genes: srlD

50. alcohol dehydrogenase (glycerol), EC 1.1.1.1
   D-Glyceraldehyde + H+ + Nicotinamide adenine dinucleotide - reduced <=> Glycerol + Nicotinamide adenine dinucleotide  (cytoplasm)
   Genes: frmA

51. Glycerol dehydrogenase, EC 1.1.1.6
   Glycerol + Nicotinamide adenine dinucleotide => Dihydroxyacetone + H+ + Nicotinamide adenine dinucleotide - reduced  (cytoplasm)
   Genes: gldA
   Evidence: PMID 8132480

52. Dihydroxyacetone phosphotransferase, EC 2.7.1.121
   Dihydroxyacetone + Phosphoenolpyruvate => Dihydroxyacetone phosphate + Pyruvate  (cytoplasm)
   Genes: ptsH and dhaK and dhaL and ptsI and dhaM
   Evidence: PMID 11021910, 11350937

53. glycerol kinase, EC 2.7.1.30
   ATP + Glycerol => ADP + Glycerol 3-phosphate + H+  (cytoplasm)
   Genes: glpK

54. altronate hydrolase, EC 4.2.1.7
   D-Altronate => 2-Dehydro-3-deoxy-D-gluconate + H2O  (cytoplasm)
   Genes: uxaA

55. 2-dehydro-3-deoxygluconokinase, EC 2.7.1.45
   2-Dehydro-3-deoxy-D-gluconate + ATP => 2-Dehydro-3-deoxy-D-gluconate 6-phosphate + ADP + H+  (cytoplasm)
   Genes: kdgK

56. L-arabinose isomerase, EC 5.3.1.4
   L-Arabinose <=> L-Ribulose  (cytoplasm)
   Genes: araA

57. L-ribulokinase (L-ribulose), EC 2.7.1.16
   ATP + L-Ribulose => ADP + H+ + L-Ribulose 5-phosphate  (cytoplasm)
   Genes: araB
   Note: Ribitol and L-arabinitol can also act as acceptors.

58. L-ribulose-phosphate 4-epimerase, EC 5.1.3.4
   L-Ribulose 5-phosphate <=> D-Xylulose 5-phosphate  (cytoplasm)
   Genes: araD or sgbE or ulaF
   Evidence: PMID 11741871

59. Cinnamate dioxygenase, EC 1.14.12.19
   trans-Cinnamate + H+ + Nicotinamide adenine dinucleotide - reduced + O2 => cis-3-(3-carboxyethenyl)-3,5-cyclohexadiene-1,2-diol + Nicotinamide adenine dinucleotide  (cytoplasm)
   Genes: hcaD and hcaF and hcaE and hcaC
   Evidence: PMID 9603882
   Note: JLR- see PMID 9603882

60. 2,3-dihydroxycinnamate dehydrogenase, EC 1.3.1.87
   cis-3-(3-carboxyethenyl)-3,5-cyclohexadiene-1,2-diol + Nicotinamide adenine dinucleotide => 2,3-dihydroxicinnamic acid + H+ + Nicotinamide adenine dinucleotide - reduced  (cytoplasm)
   Genes: hcaB
   Evidence: PMID 9603882

61. 2,5-diketo-D-gluconate reductase
   2,5-diketo-D-gluconate + H+ + Nicotinamide adenine dinucleotide phosphate - reduced => 2-Dehydro-L-gulonate + Nicotinamide adenine dinucleotide phosphate  (cytoplasm)
   Genes: dkgB or dkgA
   Evidence: PMID 10427017

62. 2-dehydro-L-gulonate reductase (NADH)
   2-Dehydro-L-gulonate + H+ + Nicotinamide adenine dinucleotide - reduced => L-Idonate + Nicotinamide adenine dinucleotide  (cytoplasm)
   Genes: ghrB
   Evidence: PMID 9811658

63. L-idonate 5-dehydrogenase, EC 1.1.1.264, 1.1.1.366
   5-Dehydro-D-gluconate + H+ + Nicotinamide adenine dinucleotide - reduced <=> L-Idonate + Nicotinamide adenine dinucleotide  (cytoplasm)
   Genes: idnD
   Evidence: PMID 9658018

64. 2-dehydro-L-gulonate reductase (NADPH)
   2-Dehydro-L-gulonate + H+ + Nicotinamide adenine dinucleotide phosphate - reduced => L-Idonate + Nicotinamide adenine dinucleotide phosphate  (cytoplasm)
   Genes: ghrB
   Evidence: PMID 9811658

65. 2,5-diketo-D-gluconate reductase (NADH)
   2,5-diketo-D-gluconate + H+ + Nicotinamide adenine dinucleotide - reduced => 5-Dehydro-D-gluconate + Nicotinamide adenine dinucleotide  (cytoplasm)
   Genes: ghrB
   Evidence: PMID 9811658

66. L-indonate 5-dehydrogenase (NADP), EC 1.1.1.264
   5-Dehydro-D-gluconate + H+ + Nicotinamide adenine dinucleotide phosphate - reduced => L-Idonate + Nicotinamide adenine dinucleotide phosphate  (cytoplasm)
   Genes: idnD
   Evidence: PMID 9658018

67. 2,5-diketo-D-gluconate reductase (NADPH), EC 1.1.1, 1.1.1.215
   2,5-diketo-D-gluconate + H+ + Nicotinamide adenine dinucleotide phosphate - reduced => 5-Dehydro-D-gluconate + Nicotinamide adenine dinucleotide phosphate  (cytoplasm)
   Genes: ghrB
   Evidence: PMID 9811658

68. 2,3 dioxo-L-gulonate reductase, EC 1.1.1.130
   2,3-Dioxo-L-gulonate + H+ + Nicotinamide adenine dinucleotide - reduced => 3-Dehydro-L-gulonate + Nicotinamide adenine dinucleotide  (cytoplasm)
   Genes: yiaK
   Evidence: PMID 11741871

69. L-fucose isomerase, EC 5.3.1.25
   L-Fucose <=> L-fuculose  (cytoplasm)
   Genes: fucI

70. L-fuculokinase, EC 2.7.1.51
   ATP + L-fuculose => ADP + L-Fuculose 1-phosphate + H+  (cytoplasm)
   Genes: fucK
   Note: JLR- had to add a proton to make it balance

71. beta-fructofuranosidase, EC 3.2.1.26
   H2O + Sucrose 6-phosphate => D-Fructose + D-Glucose 6-phosphate  (cytoplasm)

72. xylose isomerase, EC 5.3.1.5
   D-Fructose => D-Glucose  (cytoplasm)
   Genes: xylA

73. fructose-1-phosphate kinase, EC 2.7.1.56
   ATP + D-Fructose 1-phosphate => ADP + D-Fructose 1,6-bisphosphate + H+  (cytoplasm)
   Genes: fruK

74. galactarate dehydratase, EC 4.2.1.42
   D-Galactarate => 5-Dehydro-4-deoxy-D-glucarate + H2O  (cytoplasm)
   Genes: garD
   Evidence: PMID 9772162

75. 5-dehydro-4-deoxyglucarate aldolase, EC 4.1.2.20
   5-Dehydro-4-deoxy-D-glucarate => 2-Hydroxy-3-oxopropanoate + Pyruvate  (cytoplasm)
   Genes: garL
   Evidence: PMID 9772162

76. hydroxypyruvate isomerase, EC 5.3.1.22
   Hydroxypyruvate <=> 2-Hydroxy-3-oxopropanoate  (cytoplasm)
   Genes: hyi
   Evidence: PMID 10561547

77. galactonate dehydratase, EC 4.2.1.6
   D-Galactonate => 2-Dehydro-3-deoxy-D-galactonate + H2O  (cytoplasm)
   Genes: COBRAProtein250

78. 2-dehydro-3-deoxygalactonokinase, EC 2.7.1.58
   2-Dehydro-3-deoxy-D-galactonate + ATP => 2-Dehydro-3-deoxy-D-galactonate 6-phosphate + ADP + H+  (cytoplasm)
   Genes: dgoK

79. a-galactosidase (melibiose), EC 3.2.1.22
   H2O + Melibiose => D-Galactose + D-Glucose  (cytoplasm)
   Genes: melA

80. galactokinase, EC 2.7.1.6
   ATP + D-Galactose <=> ADP + alpha-D-Galactose 1-phosphate + H+  (cytoplasm)
   Genes: galK or wcaK
   Note: JLR - added reversible form of GALK

81. UDPglucose--hexose-1-phosphate uridylyltransferase, EC 2.7.7.12
   alpha-D-Galactose 1-phosphate + UDPglucose <=> D-Glucose 1-phosphate + UDPgalactose  (cytoplasm)
   Genes: galT

82. UTP-glucose-1-phosphate uridylyltransferase, EC 2.7.7.9
   D-Glucose 1-phosphate + H+ + UTP <=> Diphosphate + UDPglucose  (cytoplasm)
   Genes: galU

83. UDPglucose 4-epimerase, EC 5.1.3.2
   UDPglucose <=> UDPgalactose  (cytoplasm)
   Genes: galE

84. Maltodextrin phosphorylase (maltopentaose), EC 2.4.1.1
   Maltopentaose + Phosphate <=> D-Glucose 1-phosphate + Maltotetraose  (cytoplasm)
   Genes: malP
   Evidence: PMID 9529892

85. Maltodextrin phosphorylase (maltohexaose), EC 2.4.1.1
   Maltohexaose + Phosphate <=> D-Glucose 1-phosphate + Maltopentaose  (cytoplasm)
   Genes: malP
   Evidence: PMID 9529892

86. Maltodextrin phosphorylase (maltoheptaose), EC 2.4.1.1
   Maltoheptaose + Phosphate <=> D-Glucose 1-phosphate + Maltohexaose  (cytoplasm)
   Genes: malP
   Evidence: PMID 9529892

87. Amylomaltase (maltohexaose), EC 2.4.1.25
   Maltose + Maltohexaose => D-Glucose + Maltoheptaose  (cytoplasm)
   Genes: malQ
   Evidence: PMID 9529892

88. Maltodextrin glucosidase (maltoheptaose), EC 3.2.1.20
   H2O + Maltoheptaose => D-Glucose + Maltohexaose  (cytoplasm)
   Genes: malZ
   Evidence: PMID 9529892

89. Maltodextrin glucosidase (maltohexaose), EC 3.2.1.20
   H2O + Maltohexaose => D-Glucose + Maltopentaose  (cytoplasm)
   Genes: malZ
   Evidence: PMID 9529892

90. Amylomaltase (maltopentaose), EC 2.4.1.25
   Maltose + Maltopentaose => D-Glucose + Maltohexaose  (cytoplasm)
   Genes: malQ
   Evidence: PMID 9529892

91. Maltodextrin glucosidase (maltopentaose), EC 3.2.1.20, 3.2.1.74
   H2O + Maltopentaose => D-Glucose + Maltotetraose  (cytoplasm)
   Genes: malZ
   Evidence: PMID 9529892

92. Amylomaltase (maltotetraose), EC 2.4.1.25
   Maltose + Maltotetraose => D-Glucose + Maltopentaose  (cytoplasm)
   Genes: malQ
   Evidence: PMID 9529892

93. Maltodextrin glucosidase (maltotetraose)
   H2O + Maltotetraose => D-Glucose + Maltotriose  (cytoplasm)
   Genes: malZ
   Evidence: PMID 9529892

94. Amylomaltase (maltotriose), EC 2.4.1.25
   Maltose + Maltotriose => D-Glucose + Maltotetraose  (cytoplasm)
   Genes: malQ
   Evidence: PMID 9529892

95. Maltodextrin glucosidase (maltotriose), EC 3.2.1.20
   H2O + Maltotriose => D-Glucose + Maltose  (cytoplasm)
   Genes: malZ
   Evidence: PMID 9529892

96. glucarate dehydratase, EC 4.2.1.40
   D-Glucarate => 5-Dehydro-4-deoxy-D-glucarate + H2O  (cytoplasm)
   Genes: gudD or gudX
   Evidence: PMID 9772162

97. Galactitol-1-phosphate dehydrogenase, EC 1.1.1.251, 1.1.1.
   Galactitol 1-phosphate + Nicotinamide adenine dinucleotide <=> H+ + Nicotinamide adenine dinucleotide - reduced + D-Tagatose 6-phosphate  (cytoplasm)
   Genes: gatD
   Note: JLR- EC 1.1.1.251 generates the L-form of tagatose-6-phosphate, used this reaction because EcoCyc indicates that it generates the D-form

98. Phosphofructokinase, EC 2.7.1.11
   ATP + D-Tagatose 6-phosphate => ADP + H+ + D-Tagatose 1,6-biphosphate  (cytoplasm)
   Genes: fruK or pfkB or (kbaY and kbaZ)
   Note: Also EC 2.7.1.144 JLR

99. glucuronate isomerase (D-glucuronate), EC 5.3.1.12
   D-Glucuronate <=> D-Fructuronate  (cytoplasm)
   Genes: uxaC

100. Mannonate oxidoreductase, EC 1.1.1.57
   D-Mannonate + Nicotinamide adenine dinucleotide <=> D-Fructuronate + H+ + Nicotinamide adenine dinucleotide - reduced  (cytoplasm)
   Genes: uxuB

101. glucuronate isomerase (D-galacturonate), EC 5.3.1.12
   D-Galacturonate <=> D-Tagaturonate  (cytoplasm)
   Genes: uxaC

102. tagaturonate reductase, EC 1.1.1.58
   D-Altronate + Nicotinamide adenine dinucleotide <=> H+ + Nicotinamide adenine dinucleotide - reduced + D-Tagaturonate  (cytoplasm)
   Genes: uxaB
   Note: JLR- reversible form of TAGUR

103. Hydroxypyruvate reductase (NADH), EC 1.1.1.26, 1.1.1.29, 1.1.1.81
   H+ + Hydroxypyruvate + Nicotinamide adenine dinucleotide - reduced => (R)-Glycerate + Nicotinamide adenine dinucleotide  (cytoplasm)
   Genes: ghrA or ghrB
   Evidence: PMID 11237876

104. Hydroxypyruvate reductase (NADPH), EC 1.1.1, 1.1.1.79, 1.1.1.81
   H+ + Hydroxypyruvate + Nicotinamide adenine dinucleotide phosphate - reduced => (R)-Glycerate + Nicotinamide adenine dinucleotide phosphate  (cytoplasm)
   Genes: ghrA or ghrB
   Evidence: PMID 11237876

105. 3-keto-L-gulonate 6-phosphate decarboxylase, EC 4.1.1.85
   3-keto-L-gulonate-6-phosphate + H+ => CO2 + L-Xylulose 5-phosphate  (cytoplasm)
   Genes: ulaD or sgbH
   Evidence: PMID 11741871

106. L-xylulose 5-phosphate 3-epimerase, EC 5.-.-.-, 5.1.3.22
   L-Xylulose 5-phosphate => L-Ribulose 5-phosphate  (cytoplasm)
   Genes: ulaE
   Evidence: PMID 11741871

107. b-galactosidase, EC 3.2.1.23
   H2O + Lactose => D-Galactose + D-Glucose  (cytoplasm)
   Genes: lacZ or bglX
   Note: Some enzymes in this group hydrolyse a-L-arabinosides; some animal enzymes also hydrolyse b-D-fucosides and b-D-glucosides; cf. EC 3.2.1.108 lactase

108. D-mannonate hydrolyase, EC 4.2.1.8
   D-Mannonate => 2-Dehydro-3-deoxy-D-gluconate + H2O  (cytoplasm)
   Genes: uxuA

109. 2-Oxobutanoate formate lyase, EC 2.3.1, 2.3.1.54
   2-Oxobutanoate + Coenzyme A => Formate + Propanoyl-CoA  (cytoplasm)
   Genes: tdcE or (pflA and pflB)
   Evidence: PMID 9484901

110. Phenethylamine oxidase, EC 1.4.3.6
   H2O + O2 + Phenethylamine => Hydrogen peroxide + Ammonium + Phenylacetaldehyde  (cytoplasm)
   Genes: tynA
   Evidence: PMID 11729263
   Note: JLR- Kegg reaction R02613

111. aldehyde dehydrogenase (phenylacetaldehyde, NAD), EC 1.2.1.39
   H2O + Nicotinamide adenine dinucleotide + Phenylacetaldehyde => 2 H+ + Nicotinamide adenine dinucleotide - reduced + Phenylacetic acid  (cytoplasm)
   Genes: feaB
   Evidence: PMID 11729263, 9109378

112. phenylacetate-CoA ligase, EC 6.2.1.30
   ATP + Coenzyme A + Phenylacetic acid => AMP + Phenylacetyl-CoA + Diphosphate  (cytoplasm)
   Genes: paaK
   Evidence: PMID 11729263, 9748275

113. Phosphoglycolate phosphatase, EC 3.1.3.18
   2-Phosphoglycolate + H2O => Glycolate + Phosphate  (cytoplasm)
   Genes: gph
   Evidence: PMID 11752253, 7603433

114. Glycolate oxidase
   Glycolate + Ubiquinone-8 => Glyoxylate + Ubiquinol-8  (cytoplasm)
   Genes: glcD and COBRAProtein438
   Note: JLR- not sure about electron acceptor

115. Glycolate oxidase
   Glycolate + Menaquinone 8 => Glyoxylate + Menaquinol 8  (cytoplasm)
   Genes: glcD and COBRAProtein438

116. Glycolate oxidase
   2-Demethylmenaquinone 8 + Glycolate => 2-Demethylmenaquinol 8 + Glyoxylate  (cytoplasm)
   Genes: glcD and COBRAProtein438

117. phosphomannomutase, EC 5.4.2.8
   D-Mannose 1-phosphate <=> D-Mannose 6-phosphate  (cytoplasm)
   Genes: cpsG

118. phosphopentomutase, EC 5.4.2.7
   alpha-D-Ribose 1-phosphate <=> alpha-D-Ribose 5-phosphate  (cytoplasm)
   Genes: deoB or yhfW

119. phosphopentomutase 2 (deoxyribose), EC 5.4.2.7
   2-Deoxy-D-ribose 1-phosphate <=> 2-Deoxy-D-ribose 5-phosphate  (cytoplasm)
   Genes: deoB

120. deoxyribose-phosphate aldolase, EC 4.1.2.4
   2-Deoxy-D-ribose 5-phosphate => Acetaldehyde + Glyceraldehyde 3-phosphate  (cytoplasm)
   Genes: deoC

121. Phenylpropanoate Dioxygenase, EC 1.14.12.19
   H+ + Nicotinamide adenine dinucleotide - reduced + O2 + Phenylpropanoate => cis-3-(3-carboxyethyl)-3,5-cyclohexadiene-1,2-diol + Nicotinamide adenine dinucleotide  (cytoplasm)
   Genes: hcaD and hcaF and hcaE and hcaC
   Evidence: PMID 9603882
   Note: JLR- see PMID 9603882

122. 2,3-dihydroxyphenylpropionate dehydrogenase, EC 1.3.1.87
   cis-3-(3-carboxyethyl)-3,5-cyclohexadiene-1,2-diol + Nicotinamide adenine dinucleotide => 3-(2,3-Dihydroxyphenyl)propanoate + H+ + Nicotinamide adenine dinucleotide - reduced  (cytoplasm)
   Genes: hcaB
   Evidence: PMID 9603882
   Note: JLR -see PMID 9603882

123. ribokinase, EC 2.7.1.15
   ATP + D-Ribose => ADP + H+ + alpha-D-Ribose 5-phosphate  (cytoplasm)
   Genes: rbsK

124. L-rhamnose isomerase, EC 5.3.1.14
   L-Rhamnose <=> L-Rhamnulose  (cytoplasm)
   Genes: rhaA

125. rhamnulokinase, EC 2.7.1.5
   ATP + L-Rhamnulose => ADP + H+ + L-Rhamnulose 1-phosphate  (cytoplasm)
   Genes: rhaB

126. L(+)-tartrate dehydratase, EC 4.2.1.32
   L-tartrate => H2O + Oxaloacetate  (cytoplasm)
   Genes: ttdB and ttdA
   Evidence: PMID 8371115

127. Taurine dioxygenase, EC 1.14.11.17
   2-Oxoglutarate + O2 + Taurine => Aminoacetaldehyde + CO2 + H+ + Sulfite + Succinate  (cytoplasm)
   Genes: tauD
   Evidence: PMID 10563813

128. alpha,alpha-trehalase, EC 3.2.1.28
   H2O + Trehalose => 2 D-Glucose  (extracellular)
   Genes: treA
   Evidence: PMID 8892826

129. xylose isomerase, EC 5.3.1.5
   D-Xylose <=> D-Xylulose  (cytoplasm)
   Genes: xylA
   Note: Some enzymes also convert D-glucose to D-fructose

130. xylulokinase, EC 2.7.1.17
   ATP + D-Xylulose => ADP + H+ + D-Xylulose 5-phosphate  (cytoplasm)
   Genes: xylB

Genes: ghrB, mhpA, idnO, bglA, atoA, atoD, mhpF, prpE, nanA, nagA, frmA, feaB, puuC, uxaA, malQ, araA, hcaD, hcaF, hcaE, hcaC, dgoK, kdgK, COBRAProtein250, ptsH, dhaK, dhaL, ptsI, dhaM, hcaB, mhpB, dkgB, dkgA, yiaK, deoC, fadE, fadB, fucI, fucK, fucA, ygbL, fruK, gpsA, nagB, garD, galK, wcaK, melA, galU, garL, gudD, gudX, gatD, gldA, glcD, COBRAProtein438, glpK, idnK, gntK, uxaC, mhpC, mhpE, hyi, ghrA, idnD, ulaD, sgbH, lacZ, bglX, aldA, aldB, adhE, fucO, mtlD, manA, uxuB, prpD, prpB, prpC, acnA, acnB, malZ, malP, scpB, scpA, uxuA, tdcE, pflA, pflB, mhpD, paaK, tynA, pfkB, kbaY, kbaZ, gph, pgm, yqaB, cpsG, tdcD, scpC, deoB, yhfW, pta, rbsK, araB, araD, sgbE, ulaF, rhaA, rhaB, rhaD, srlD, uxaB, ttdB, ttdA, tauD, gatY, gatZ, treC, otsB, otsA, treF, treA, galE, galT, ulaE, xylA, xylB

Subsystem: Alternate Carbon Metabolism